One subsystem of Lactobacillus curvatus NRIC0822 (Tjmoutinho/Lactobacillus), a genome-scale metabolic model of Latilactobacillus curvatus: 7 reactions and 12 genes.
The model file names no subsystems; reactions are grouped by the subsystem or pathway that their identifiers have in BiGG, VMH, KEGG or MetaCyc, so a group may be only a fragment of its pathway.

reaction | equation | compartment | EC | gene rule | PMID
dTTP:alpha-D-glucose-1-phosphate thymidylyltransferase | Glucose-1-phosphate + TTP <=> PPi + dTDPglucose | cytosol | 2.7.7.24 | 28038_._10_._peg_._298 or 28038_._10_._peg_._709 | -
dTDPglucose 4,6-hydro-lyase | dTDPglucose => H2O + dTDP-4-oxo-6-deoxy-D-glucose | cytosol | 4.2.1.46 | 28038_._10_._peg_._1886 or 28038_._10_._peg_._300 or 28038_._10_._peg_._707 | -
dTDP-4-dehydro-6-deoxy-D-glucose 3,5-epimerase | dTDP-4-oxo-6-deoxy-D-glucose <=> dTDP-4-oxo-L-rhamnose | cytosol | 5.1.3.13 | 28038_._10_._peg_._299 or 28038_._10_._peg_._708 | -
dTDP-6-deoxy-L-mannose:NADP+ 4-oxidoreductase | NADP + dTDP-rhamnose <=> NADPH + H+ + dTDP-4-oxo-L-rhamnose | cytosol | 1.1.1.133 | (28038_._10_._peg_._301 or 28038_._10_._peg_._704) or (28038_._10_._peg_._301 or 28038_._10_._peg_._704) | -
1D-myo-Inositol 3-phosphate phosphohydrolase | H2O + Inositol 3-phosphate => Phosphate + L-Inositol | cytosol | 3.1.3.25 | 28038_._10_._peg_._1373 | -
ATP:streptomycin 6-phosphotransferase | ATP + Streptomycin <=> ADP + Streptomycin 6-phosphate | cytosol | 2.7.1.72 | 28038_._10_._peg_._1477 | -
ATP:D-glucose 6-phosphotransferase | ATP + D-Glucose <=> ADP + H+ + D-glucose-6-phosphate | cytosol | 2.7.1.1, 2.7.1.2 | 28038_._10_._peg_._966 | -

Genes: 28038_._10_._peg_._299, 28038_._10_._peg_._708, 28038_._10_._peg_._1886, 28038_._10_._peg_._300, 28038_._10_._peg_._707, 28038_._10_._peg_._298, 28038_._10_._peg_._709, 28038_._10_._peg_._1373, 28038_._10_._peg_._1477, 28038_._10_._peg_._966, 28038_._10_._peg_._301, 28038_._10_._peg_._704

Subsystem: Streptomycin biosynthesis